Leptolyngbya_sp.O-77 (paromita98/RECONSTRUCTION-OF-GENOME-SCALE-METABOLIC-MODEL): 6-hydroxymethyl-dihydropterin diphosphate biosynthesis I
Organism: an organism or community that the file does not name
6 reactions and 1 gene.

1. GTP 7,8-8,9-dihydrolase (rxn00299_c0), EC 3.5.4.16
   H2O + GTP -> 2 H+ + Formate + 7,8-Dihydroneopterin 3'-triphosphate  (cytosol)
   Genes: NZ_AP017367_1_1450200_1449658

2. formamidopyrimidine nucleoside triphosphate amidohydrolase (rxn03419_c0), EC 3.5.4.16
   H2O + Formamidopyrimidine nucleoside triphosphate <-> H+ + Formate + 2,5-Diaminopyrimidine nucleoside triphosphate  (cytosol)
   Genes: NZ_AP017367_1_1450200_1449658

3. 2,5-Diaminopyrimidine nucleoside triphosphate mutase (rxn03421_c0), EC 3.5.4.16
   2,5-Diaminopyrimidine nucleoside triphosphate <-> 2,5-Diamino-6-(5'-triphosphoryl-3',4'-trihydroxy-2'-oxopentyl)- amino-4-oxopyrimidine  (cytosol)
   Genes: NZ_AP017367_1_1450200_1449658

4. 2-Amino-4-hydroxy-6-(erythro-1,2,3-trihydroxypropyl) dihydropteridine triphosphate hydrolase (rxn03174_c0), EC 3.5.4.16
   2,5-Diamino-6-(5'-triphosphoryl-3',4'-trihydroxy-2'-oxopentyl)- amino-4-oxopyrimidine -> H2O + 7,8-Dihydroneopterin 3'-triphosphate  (cytosol)
   Genes: NZ_AP017367_1_1450200_1449658

5. GTP 8,9-hydrolase (rxn00302_c0), EC 3.5.4.16
   H2O + GTP -> H+ + Formamidopyrimidine nucleoside triphosphate  (cytosol)
   Genes: NZ_AP017367_1_1450200_1449658

6. 2-amino-4-hydroxy-6-(D-erythro-1,2,3-trihydroxypropyl)-7,8-dihydropteridine glycolaldehyde-lyase (rxn02504_c0), EC 4.1.2.25
   Dihydroneopterin -> Glycolaldehyde + 6-hydroxymethyl dihydropterin  (cytosol)